Cardiolipin Biosynthesis CL(12:0/a-13:0/14:0/19:0) (SMP0191660, PW193352)

Organism: Homo sapiens
Category: Metabolite Pathway / Metabolic

Summary:
Cardiolipin (CL) is an important component of the inner mitochondrial membrane where it constitutes about 20% of the total lipid composition. It is essential for the optimal function of numerous enzymes that are involved in mitochondrial energy metabolism (Wikipedia). Cardiolipin biosynthesis occurs mainly in the mitochondria, but there also exists an alternative synthesis route for CDP-diacylglycerol that takes place in the endoplasmic reticulum. This second route may supplement this pathway. All membrane-localized enzymes are coloured dark green in the image. First, dihydroxyacetone phosphate (or glycerone phosphate) from glycolysis is used by the cytosolic enzyme glycerol-3-phosphate dehydrogenase [NAD(+)] to synthesize sn-glycerol 3-phosphate. Second, the mitochondrial outer membrane enzyme glycerol-3-phosphate acyltransferase esterifies an acyl-group to the sn-1 position of sn-glycerol 3-phosphate to form 1-acyl-sn-glycerol 3-phosphate (lysophosphatidic acid or LPA). Third, the enzyme 1-acyl-sn-glycerol-3-phosphate acyltransferase converts LPA into phosphatidic acid (PA or 1,2-diacyl-sn-glycerol 3-phosphate) by esterifying an acyl-group to the sn-2 position of the glycerol backbone. PA is then transferred to the inner mitochondrial membrane to continue cardiolipin synthesis. Fourth, magnesium-dependent phosphatidate cytidylyltransferase catalyzes the conversion of PA into CDP-diacylglycerol. Fifth, CDP-diacylglycerol--glycerol-3-phosphate 3-phosphatidyltransferase synthesizes phosphatidylglycerophosphate (PGP). Sixth, phosphatidylglycerophosphatase and protein-tyrosine phosphatase dephosphorylates PGP to form phosphatidylglycerol (PG). Last, cardiolipin synthase catalyzes the synthesis of cardiolipin by transferring a phosphatidyl group from a second CDP-diacylglycerol to PG. It requires a divalent metal cation cofactor.

Reactions among these elements:
1. Dihydroxyacetone phosphate + NADH => Glycerol 3-phosphate + NAD; catalysed by Glycerol-3-phosphate dehydrogenase [NAD(+)], cytoplasmic (GPD1)
2. Lauroyl-CoA + Glycerol 3-phosphate => Coenzyme A + LysoPA(12:0/0:0); catalysed by Glycerol-3-phosphate acyltransferase (GPAM), glycerol-3-phosphate acyltransferase

Proteins:
Glycerol-3-phosphate dehydrogenase [NAD(+)], cytoplasmic (GPD1, P21695); 1-Acyl-sn-glycerol-3-phosphate acyltransferase epsilon (AGPAT5, Q9NUQ2); Phosphatidate cytidylyltransferase 2 (CDS2, O95674); CDP-diacylglycerol--glycerol-3-phosphate 3-phosphatidyltransferase, mitochondrial (PGS1, Q32NB8); Phosphatidylglycerophosphatase and protein-tyrosine phosphatase 1 (PTPMT1, Q8WUK0); Cardiolipin synthase (CRLS1, Q9UJA2); Glycerol-3-phosphate acyltransferase

Genes in the diagram:
GPAM

Metabolites:
Anteisotridecanoyl-CoA; Coenzyme A; Cytidine monophosphate; Cytidine triphosphate; Dihydroxyacetone phosphate; Glycerol 3-phosphate; Hydrogen Ion; Lauroyl-CoA; LysoPA(12:0/0:0); NAD; NADH; PG(16:0/16:0); Phosphate; Pyrophosphate; Water

References:
PMID 16678169, PMID 21173190, PMID 22409430, PMID 16460752, PMID 24549054, PMID 7772607, PMID 14702039, PMID 17974005